Pathway: Vancomycin resistance - Pseudomonas sp. JY-Q
KEGG pathway psjy01502
Organism: Pseudomonas sp. JY-Q (Prokaryotes > Bacteria > other Gammaproteobacteria > Pseudomonas)
Projected from a reference pathway through KEGG orthologs, so not all of it need apply to this organism.
Class: Human Diseases > Drug resistance: antimicrobial

Genes
- AA098_05265: D-alanine--D-alanine ligase [K01921; EC 6.3.2.4]
- alr (AA098_00625): alanine racemase [K01775; EC 5.1.1.1]
- AA098_05235: UDP-N-acetylmuramoyl-tripeptide--D-alanyl-D-alanine ligase [K01929; EC 6.3.2.10]
- AA098_05240: phospho-N-acetylmuramoyl-pentapeptide-transferase [K01000; EC 2.7.8.13]
- murG (AA098_05255): UDP-diphospho-muramoylpentapeptide beta-N-acetylglucosaminyltransferase [K02563; EC 2.4.1.227]
